Cardiolipin Biosynthesis CL(16:0/a-21:0/i-21:0/a-25:0) (SMP0208540)

Organism: Homo sapiens
Category: Metabolic

Description:
Cardiolipin (CL) is an important component of the inner mitochondrial membrane where it constitutes about 20% of the total lipid composition. It is essential for the optimal function of numerous enzymes that are involved in mitochondrial energy metabolism (Wikipedia). Cardiolipin biosynthesis occurs mainly in the mitochondria, but there also exists an alternative synthesis route for CDP-diacylglycerol that takes place in the endoplasmic reticulum. This second route may supplement this pathway. All membrane-localized enzymes are coloured dark green in the image. First, dihydroxyacetone phosphate (or glycerone phosphate) from glycolysis is used by the cytosolic enzyme glycerol-3-phosphate dehydrogenase [NAD(+)] to synthesize sn-glycerol 3-phosphate. Second, the mitochondrial outer membrane enzyme glycerol-3-phosphate acyltransferase esterifies an acyl-group to the sn-1 position of sn-glycerol 3-phosphate to form 1-acyl-sn-glycerol 3-phosphate (lysophosphatidic acid or LPA). Third, the enzyme 1-acyl-sn-glycerol-3-phosphate acyltransferase converts LPA into phosphatidic acid (PA or 1,2-diacyl-sn-glycerol 3-phosphate) by esterifying an acyl-group to the sn-2 position of the glycerol backbone. PA is then transferred to the inner mitochondrial membrane to continue cardiolipin synthesis. Fourth, magnesium-dependent phosphatidate cytidylyltransferase catalyzes the conversion of PA into CDP-diacylglycerol. Fifth, CDP-diacylglycerol--glycerol-3-phosphate 3-phosphatidyltransferase synthesizes phosphatidylglycerophosphate (PGP). Sixth, phosphatidylglycerophosphatase and protein-tyrosine phosphatase dephosphorylates PGP to form phosphatidylglycerol (PG). Last, cardiolipin synthase catalyzes the synthesis of cardiolipin by transferring a phosphatidyl group from a second CDP-diacylglycerol to PG. It requires a divalent metal cation cofactor.

Reactions among these elements:
1. Dihydroxyacetone phosphate + NADH => Glycerol 3-phosphate + NAD; enzyme: Glycerol-3-phosphate dehydrogenase [NAD(+)], cytoplasmic (GPD1)

Proteins:
Glycerol-3-phosphate dehydrogenase [NAD(+)], cytoplasmic (GPD1, P21695); 1-Acyl-sn-glycerol-3-phosphate acyltransferase epsilon (AGPAT5, Q9NUQ2); Phosphatidate cytidylyltransferase 2 (CDS2, O95674); CDP-diacylglycerol--glycerol-3-phosphate 3-phosphatidyltransferase, mitochondrial (PGS1, Q32NB8); Phosphatidylglycerophosphatase and protein-tyrosine phosphatase 1 (PTPMT1, Q8WUK0); Cardiolipin synthase (CRLS1, Q9UJA2); Glycerol-3-phosphate acyltransferase

Genes in the diagram:
GPAM

Metabolites:
Anteisoheneicosanoyl-CoA; CDP-DG(i-21:0/a-25:0); Coenzyme A; Cytidine monophosphate; Cytidine triphosphate; Dihydroxyacetone phosphate; Glycerol 3-phosphate; Hydrogen Ion; LysoPA(16:0/0:0); NAD; NADH; PG(16:0/16:0); Phosphate; Pyrophosphate; Water

References:
PMID 16678169, PMID 21173190, PMID 22409430, PMID 18238778, PMID 16460752, PMID 24549054, PMID 7772607, PMID 14702039, PMID 17974005